De Novo Triacylglycerol Biosynthesis TG(i-17:0/18:2(9Z,12Z)/18:3(6Z,9Z,12Z)) (SMP0085996, PW087015)

Organism: Caenorhabditis elegans
Category: Metabolic

Summary
A triglyceride (TG, triacylglycerol, TAG, or triacylglyceride) is an ester derived from glycerol and three fatty acids. Triglycerides are the main constituents of body fat in humans and other animals, as well as vegetable fat (Wikipedia). De novo biosynthesis of triglycerides is also known as the phosphatidic acid pathway. All membrane-localized enzymes are coloured dark green in the image. First, dihydroxyacetone phosphate (or glycerone phosphate) from glycolysis is used by the cytoplasmic enzyme glycerol-3-phosphate dehydrogenase [NAD(+)] to synthesize sn-glycerol 3-phosphate. Second, the mitochondrial outer membrane enzyme glycerol-3-phosphate acyltransferase esterifies an acyl-group to the sn-1 position of sn-glycerol 3-phosphate to form 1-acyl-sn-glycerol 3-phosphate (lysophosphatidic acid or LPA). The next three steps are localized to the endoplasmic reticulum membrane. The enzyme 1-acyl-sn-glycerol-3-phosphate acyltransferase converts LPA into phosphatidic acid (1,2-diacyl-sn-glycerol 3-phosphate) by esterifying an acyl-group to the sn-2 position of the glycerol backbone. Next, phosphatidate phosphatase catalyzes the conversion of phosphatidic acid into diacylglycerol. Last, the enzyme diacylglycerol O-acyltransferase synthesizes triacylglycerol from diacylglycerol and a fatty acyl-CoA.

Steps
1. NADH + Dihydroxyacetone phosphate + Hydrogen Ion => NAD + Glycerol 3-phosphate; enzyme: Glycerol-3-phosphate dehydrogenase [NAD(+)], cytoplasmic (gpdh-2)
2. Isoheptadecanoyl-CoA + Glycerol 3-phosphate => Coenzyme A + LPA(i-17:0/0:0); enzyme: Probable glycerol-3-phosphate acyltransferase, mitochondrial (acl-6)
3. Transport: LPA(i-17:0/0:0) [Mitochondrial Outer Membrane] => LPA(i-17:0/0:0) [Endoplasmic Reticulum Membrane]
4. Linoleoyl-CoA + LPA(i-17:0/0:0) => Coenzyme A + PA(i-17:0/18:2(9Z,12Z)); enzyme: Putative 1-acyl-sn-glycerol-3-phosphate acyltransferase acl-1 (acl-1)
5. Water + PA(i-17:0/18:2(9Z,12Z)) => DG(i-17:0/18:2(9Z,12Z)/0:0) + Phosphate; enzyme: LiPIN (Mammalian lipodystrophy associated) homolog (lpin-1)
6. DG(i-17:0/18:2(9Z,12Z)/0:0) + gamma-Linolenoyl-CoA => Coenzyme A + TG(i-17:0/18:2(9Z,12Z)/18:3(6Z,9Z,12Z)); enzyme: O-acyltransferase (mboa-2)

Linked pathways
Glycolysis via Dihydroxyacetone phosphate

Proteins
Probable glycerol-3-phosphate dehydrogenase 2 (gpdh-2, P34517); O-acyltransferase (mboa-2, Q9NCE1); LiPIN (Mammalian lipodystrophy associated) homolog (lpin-1, Q9XXT5); Putative 1-acyl-sn-glycerol-3-phosphate acyltransferase acl-1 (acl-1, Q93841); Probable glycerol-3-phosphate acyltransferase, mitochondrial (acl-6, Q22949)

Metabolites
Coenzyme A; DG(i-17:0/18:2(9Z,12Z)/0:0); Dihydroxyacetone phosphate; Glycerol 3-phosphate; Hydrogen Ion; Isoheptadecanoyl-CoA; LPA(i-17:0/0:0); Linoleoyl-CoA; NAD; NADH; PA(i-17:0/18:2(9Z,12Z)); Phosphate; TG(i-17:0/18:2(9Z,12Z)/18:3(6Z,9Z,12Z)); Water; gamma-Linolenoyl-CoA